One subsystem of GCF_000154205.1_ASM15420v1_genomic (zimmmermann-kogadeeva-group/GEMsembler), a genome-scale metabolic model of an organism or community that the file does not name: 9 reactions and 7 genes.

1. L-Tryptophan:2-oxoglutarate aminotransferase, EC 2.6.1.1, 2.6.1.57, 2.6.1.27
   2-Oxoglutarate + L-Tryptophan ⇌ L-Glutamate + Indolepyruvate  (cytosol)
   Genes: NZ_DS362220.1_144831_143671 or NZ_DS362231.1_21571_22740 or NZ_DS362236.1_40060_38915 or NZ_DS362241.1_117637_119247 or NZ_DS362247.1_263110_261971 or NZ_DS362249.1_19696_18503

2. 5-Hydroxy-L-tryptophan:2-oxoglutarate aminotransferase, EC 2.6.1.1, 2.6.1.57, 2.6.1.27
   2-Oxoglutarate + 5-Hydroxy-L-tryptophan ⇌ L-Glutamate + 5-Hydroxyindolepyruvate  (cytosol)
   Genes: NZ_DS362220.1_144831_143671 or NZ_DS362231.1_21571_22740 or NZ_DS362236.1_40060_38915 or NZ_DS362241.1_117637_119247 or NZ_DS362247.1_263110_261971 or NZ_DS362249.1_19696_18503

3. Indolelactate:NAD+ oxidoreductase, EC 1.1.1.110, 1.1.1.222
   NAD + Indolelactate ⇌ H+ + NADH + Indolepyruvate  (cytosol)
   Genes: NZ_DS362249.1_222494_223474

4. Phenyllactate:NAD+ oxidoreductase, EC 1.1.1.110, 1.1.1.222
   NAD + PLCT ⇌ H+ + NADH + Phenylpyruvate  (cytosol)
   Genes: NZ_DS362249.1_222494_223474

5. Phenyllactate:NADP+ oxidoreductase, EC 1.1.1.110, 1.1.1.222
   NADP + PLCT ⇌ H+ + NADPH + Phenylpyruvate  (cytosol)
   Genes: NZ_DS362249.1_222494_223474

6. 4-hydroxyphenyllactate:NAD+ oxidoreductase, EC 1.1.1.110, 1.1.1.222
   NAD + HPL ⇌ H+ + NADH + p-hydroxyphenylpyruvate  (cytosol)
   Genes: NZ_DS362249.1_222494_223474

7. (R)-3-(4-hydroxyphenyl)lactate:NAD+ 2-oxidoreductase, EC 1.1.1.110, 1.1.1.222
   NAD + (R)-3-(4-Hydroxyphenyl)lactate ⇌ H+ + NADH + p-hydroxyphenylpyruvate  (cytosol)
   Genes: NZ_DS362249.1_222494_223474

8. 4-Hydroxyphenyllactate:NADP+ oxidoreductase, EC 1.1.1.110, 1.1.1.222
   NADP + HPL ⇌ H+ + NADPH + p-hydroxyphenylpyruvate  (cytosol)
   Genes: NZ_DS362249.1_222494_223474

9. (R)-3-(4-hydroxyphenyl)lactate:NADP+ 2-oxidoreductase, EC 1.1.1.110, 1.1.1.222
   NADP + (R)-3-(4-Hydroxyphenyl)lactate ⇌ H+ + NADPH + p-hydroxyphenylpyruvate  (cytosol)
   Genes: NZ_DS362249.1_222494_223474

Genes: NZ_DS362220.1_144831_143671, NZ_DS362231.1_21571_22740, NZ_DS362236.1_40060_38915, NZ_DS362241.1_117637_119247, NZ_DS362247.1_263110_261971, NZ_DS362249.1_19696_18503, NZ_DS362249.1_222494_223474

Subsystem: 4-hydroxybenzoate biosynthesis I (eukaryotes)